1841868.3 (emmamglass/ProbioticsAndWomensHealth): Chloroalkane and chloroalkene degradation
Organism: Provencibacterium massiliense
4 reactions and 8 genes.
The model file names no subsystems; reactions are grouped by the subsystem or pathway that their identifiers have in BiGG, VMH, KEGG or MetaCyc, so a group may be only a fragment of its pathway.
Gene identifiers with a prefix, such as ccel:CCDG5_1611, appear to be sequence matches in KEGG and can belong to other species.

- cis-3-Chloro-2-propene-1-ol + NAD <-> cis-3-Chloroallyl aldehyde + NADH + H+ in the cytosol. cis-3-Chloro-2-propene-1-ol:NAD+ oxidoreductase (EC 1.1.1.1), encoded by ccel:CCDG5_1611 or acac:EYQ97_13520 or tpt:Tpet_0007 or bfr:BF1290.
- H2O + cis-3-Chloroallyl aldehyde -> cis-3-Chloroacrylic acid + 3 H+ in the cytosol. rxn06890 (EC 1.2.1.3), encoded by cazo:G3A45_08030.
- Ethyne + H2O + ATP + H+ + Reducedferredoxin <-> Ethylene + ADP + Phosphate + Oxidizedferredoxin in the cytosol. Reduced Ferredoxin:Acetylene Oxidoreductase (Atp-Hydrolysing) (EC 1.18.6.1), encoded by ceu:A7L45_06245 or geo:Geob_2455 or bfi:CIY_11690.
- 2-Chloroethanal + H2O + NAD <-> Chloroacetic acid + NADH + 2 H+ in the cytosol. Chloroacetaldehyde:NAD+ oxidoreductase (EC 1.2.1.-, 1.2.1.3), encoded by cazo:G3A45_08030.